One subsystem of Gemmata_massiliana (AuReMe/HoloInteract), a genome-scale metabolic model of Gemmata massiliana: 3 reactions and 2 genes.

1. Fenton reaction
   hydrogen peroxide + Fe2+ => hydroxyl radical + OH- + Fe3+  (cytosol)

2. RXN-12541
   2 dioxygen + 2 Fe2+ => 2 superoxide + 2 Fe3+  (cytosol)

3. superoxide dismutase
   2 superoxide + 2 H+ => hydrogen peroxide + dioxygen  (cytosol)
   Genes: (SOIL9_RS06475) or (SOIL9_RS03700)

Subsystem: ethylene biosynthesis III (microbes)